One subsystem of iGC535_Toluene (abzuniga22/gem3), a genome-scale metabolic model of Nitrosomonas europaea: 3 reactions and 2 genes.

1. NAPRTase (rev), EC 2.4.2.11
   H+ + Nicotinate + 5-Phospho-alpha-D-ribose 1-diphosphate -> Nicotinate D-ribonucleotide + Diphosphate  (cytosol)

2. Nicotinate-nucleotide adenylyltransferase, EC 2.7.7.1, 2.7.7.18
   ATP + H+ + Nicotinate D-ribonucleotide -> Deamino-NAD+ + Diphosphate  (cytosol)
   Genes: ALW85_RS01895

3. Nicotinate-nucleotide diphosphorylase (carboxylating), EC 2.4.2.19
   2 H+ + 5-Phospho-alpha-D-ribose 1-diphosphate + Quinolinate -> CO2 + Nicotinate D-ribonucleotide + Diphosphate  (cytosol)
   Genes: ALW85_RS11070

Genes: ALW85_RS01895, ALW85_RS11070

Subsystem: Nicotinate and Nicotinamide Metabolism